One subsystem of AGORA2 Ureaplasma urealyticum serovar 11 str ATCC 33695, a genome-scale metabolic model of Ureaplasma urealyticum serovar 11 str ATCC 33695, version 2.01: 3 reactions and 1 gene.

reaction | equation | compartment | EC | gene rule | PMID
thiazole phosphate synthesis | ATP + L-cysteine + 1-deoxy-D-xylulose 5-phosphate + L-tyrosine -> 4-Hydroxy-benzyl alcohol + 4-Methyl-5-(2-phosphoethyl)-thiazole + L-alanine + AMP + CO2 + H2O + H+ + Diphosphate | cytosol | - | unknown gene and WP_004025870.1 and unknown genes | -
thiamine kinase | ATP + Thiamin -> ADP + H+ + Thiamin monophosphate | cytosol | 2.7.1.89 | - | -
thiamine-phosphate kinase | ATP + Thiamin monophosphate -> ADP + Thiamine diphosphate | cytosol | 2.7.4.16 | - | -

Subsystem: Thiamine metabolism